One subsystem of EMBL GEMs Chlorobium phaeobacteroides DSM 266, a genome-scale metabolic model of Chlorobium phaeobacteroides DSM 266: 3 reactions.
The model file names no subsystems; reactions are grouped by the subsystem or pathway that their identifiers have in BiGG, VMH, KEGG or MetaCyc, so a group may be only a fragment of its pathway.

reaction | equation | compartment | EC | gene rule | PMID
Aldehyde dehydrogenase  aminoacetaldehyde  NAD | H2O + NAD+ + Aminoacetaldehyde => Glycine + H+ + NADH | cytosol | - | - | -
Methyl cis aconitase | 2-Methylcitrate <=> Methylisocitrate | cytosol | - | - | -
B phosphoglucomutase | Beta D glucose 6 phosphate <=> Beta D Glucose 1 phosphate | cytosol | 5.4.2.6 | - | -

Subsystem: Carbohydrates and related molecules